A KEGG organism pathway
Organism: Glutamicibacter halophytocola (Prokaryotes > Bacteria > Actinomycetota > Glutamicibacter)
Genes are placed on KEGG's reference pathway by orthology. The organism may not use every step.

Reaction sequence 1
1) Pyruvate => (S)-2-Acetolactate. (S)-2-Acetolactate + CO2 <=> 2 Pyruvate (R00226, EC 2.2.1.6). Catalysed by acetolactate synthase I/II/III large subunit: AOZ07_00850, AOZ07_01315, AOZ07_03465, AOZ07_07260; acetolactate synthase I/III small subunit: AOZ07_07265.
2) (S)-2-Acetolactate <=> 3-Hydroxy-3-methyl-2-oxobutanoic acid (R05071, EC 1.1.1.86). Catalysed by ketol-acid reductoisomerase: AOZ07_07270.
3) 3-Hydroxy-3-methyl-2-oxobutanoic acid => (R)-2,3-Dihydroxy-3-methylbutanoate. (R)-2,3-Dihydroxy-3-methylbutanoate + NADP+ <=> 3-Hydroxy-3-methyl-2-oxobutanoic acid + NADPH + H+ (R04440, EC 1.1.1.86). Catalysed by ketol-acid reductoisomerase: AOZ07_07270.
  Alternative to steps 2-3: (S)-2-Acetolactate => (R)-2,3-Dihydroxy-3-methylbutanoate. (R)-2,3-Dihydroxy-3-methylbutanoate + NADP+ <=> (S)-2-Acetolactate + NADPH + H+ (R04439, EC 1.1.1.86). Catalysed by ketol-acid reductoisomerase: AOZ07_07270.
4) (R)-2,3-Dihydroxy-3-methylbutanoate => 3-Methyl-2-oxobutanoic acid. (R)-2,3-Dihydroxy-3-methylbutanoate <=> 3-Methyl-2-oxobutanoic acid + H2O (R04441, EC 4.2.1.9). Catalysed by dihydroxy-acid dehydratase: AOZ07_06990, AOZ07_07255.
5) 3-Methyl-2-oxobutanoic acid <=> L-Valine. L-Valine + 2-Oxoglutarate <=> 3-Methyl-2-oxobutanoic acid + L-Glutamate (R01214, EC 2.6.1.42). Catalysed by branched-chain amino acid aminotransferase: AOZ07_07390.
6) New starting compound: 2-Oxobutanoate => (S)-2-Aceto-2-hydroxybutanoate. Pyruvate + 2-Oxobutanoate <=> (S)-2-Aceto-2-hydroxybutanoate + CO2 (R08648, EC 2.2.1.6). Catalysed by acetolactate synthase I/II/III large subunit: AOZ07_00850, AOZ07_01315, AOZ07_03465, AOZ07_07260; acetolactate synthase I/III small subunit: AOZ07_07265.
7) (S)-2-Aceto-2-hydroxybutanoate <=> (R)-3-Hydroxy-3-methyl-2-oxopentanoate (R05069, EC 1.1.1.86). Catalysed by ketol-acid reductoisomerase: AOZ07_07270.
8) (R)-3-Hydroxy-3-methyl-2-oxopentanoate => (R)-2,3-Dihydroxy-3-methylpentanoate. (R)-2,3-Dihydroxy-3-methylpentanoate + NADP+ <=> (R)-3-Hydroxy-3-methyl-2-oxopentanoate + NADPH + H+ (R05068, EC 1.1.1.86). Catalysed by ketol-acid reductoisomerase: AOZ07_07270.
9) (R)-2,3-Dihydroxy-3-methylpentanoate => (S)-3-Methyl-2-oxopentanoic acid. (R)-2,3-Dihydroxy-3-methylpentanoate <=> (S)-3-Methyl-2-oxopentanoic acid + H2O (R05070, EC 4.2.1.9). Catalysed by dihydroxy-acid dehydratase: AOZ07_06990, AOZ07_07255.
10) (S)-3-Methyl-2-oxopentanoic acid <=> L-Isoleucine. L-Isoleucine + 2-Oxoglutarate <=> (S)-3-Methyl-2-oxopentanoic acid + L-Glutamate (R02199, EC 2.6.1.42). Catalysed by branched-chain amino acid aminotransferase: AOZ07_07390.

Reaction sequence 2
1) Oxaloacetate + Acetyl-CoA => Citrate. Citrate + CoA <=> Acetyl-CoA + H2O + Oxaloacetate (R00351, EC 2.3.3.1, 2.3.3.5). Catalysed by citrate synthase: AOZ07_11150; 2-methylcitrate synthase: AOZ07_06150.
2) Citrate => Isocitrate. Citrate <=> cis-Aconitate + H2O (R01325, EC 4.2.1.3). Catalysed by aconitate hydratase: acnA (AOZ07_10375). Then: Isocitrate <=> cis-Aconitate + H2O (R01900, EC 4.2.1.3). Catalysed by aconitate hydratase: acnA. Alternatively: Citrate <=> Isocitrate (R01324, EC 4.2.1.3). Catalysed by aconitate hydratase: acnA.
3) Isocitrate => 2-Oxoglutarate. Isocitrate + NADP+ <=> Oxalosuccinate + NADPH + H+ (R01899, EC 1.1.1.42). Catalysed by isocitrate dehydrogenase: AOZ07_03765. Then: Oxalosuccinate <=> 2-Oxoglutarate + CO2 (R00268, EC 1.1.1.42). Catalysed by isocitrate dehydrogenase: AOZ07_03765. Alternatively: Isocitrate + NADP+ <=> 2-Oxoglutarate + CO2 + NADPH + H+ (R00267, EC 1.1.1.42). Catalysed by isocitrate dehydrogenase: AOZ07_03765.

Reaction sequence 3
1) L-Glutamate => N-Acetyl-L-glutamate. Acetyl-CoA + L-Glutamate <=> CoA + N-Acetyl-L-glutamate (R00259, EC 2.3.1.1). Catalysed by amino-acid N-acetyltransferase: AOZ07_00585; glutamate N-acetyltransferase / amino-acid N-acetyltransferase: AOZ07_06020.
2) N-Acetyl-L-glutamate => N-Acetyl-L-glutamate 5-phosphate. ATP + N-Acetyl-L-glutamate <=> ADP + N-Acetyl-L-glutamate 5-phosphate (R02649, EC 2.7.2.8). Catalysed by acetylglutamate kinase: AOZ07_06025.
3) N-Acetyl-L-glutamate 5-phosphate => N-Acetyl-L-glutamate 5-semialdehyde. N-Acetyl-L-glutamate 5-semialdehyde + Orthophosphate + NADP+ <=> N-Acetyl-L-glutamate 5-phosphate + NADPH + H+ (R03443, EC 1.2.1.38). Catalysed by N-acetyl-gamma-glutamyl-phosphate reductase: AOZ07_06015.
4) N-Acetyl-L-glutamate 5-semialdehyde => N-Acetylornithine. N-Acetylornithine + 2-Oxoglutarate <=> N-Acetyl-L-glutamate 5-semialdehyde + L-Glutamate (R02283, EC 2.6.1.11). Catalysed by acetylornithine/N-succinyldiaminopimelate aminotransferase: argD (AOZ07_06030).
5) N-Acetylornithine => L-Ornithine. N-Acetylornithine + H2O <=> Acetate + L-Ornithine (R00669, EC 3.5.1.16). Catalysed by acetylornithine deacetylase: AOZ07_07995. Alternatively: N-Acetylornithine + L-Glutamate <=> L-Ornithine + N-Acetyl-L-glutamate (R02282, EC 2.3.1.35). Catalysed by glutamate N-acetyltransferase / amino-acid N-acetyltransferase: AOZ07_06020.

Reaction sequence 4
1) 3-Methyl-2-oxobutanoic acid + Acetyl-CoA => alpha-Isopropylmalate. alpha-Isopropylmalate + CoA <=> Acetyl-CoA + 3-Methyl-2-oxobutanoic acid + H2O (R01213, EC 2.3.3.13). Catalysed by 2-isopropylmalate synthase: AOZ07_08625.
2) alpha-Isopropylmalate => (2R,3S)-3-Isopropylmalate. alpha-Isopropylmalate <=> 2-Isopropylmaleate + H2O (R03968, EC 4.2.1.33). Catalysed by 3-isopropylmalate/(R)-2-methylmalate dehydratase large subunit: AOZ07_07440; 3-isopropylmalate/(R)-2-methylmalate dehydratase small subunit: AOZ07_07445. Then: (2R,3S)-3-Isopropylmalate <=> 2-Isopropylmaleate + H2O (R04001, EC 4.2.1.33). Catalysed by 3-isopropylmalate/(R)-2-methylmalate dehydratase large subunit: AOZ07_07440; 3-isopropylmalate/(R)-2-methylmalate dehydratase small subunit: AOZ07_07445.
3) (2R,3S)-3-Isopropylmalate => 4-Methyl-2-oxopentanoate. (2R,3S)-3-Isopropylmalate + NAD+ <=> (2S)-2-Isopropyl-3-oxosuccinate + NADH + H+ (R04426, EC 1.1.1.85). Catalysed by 3-isopropylmalate dehydrogenase: AOZ07_07385, AOZ07_15320. Then: 4-Methyl-2-oxopentanoate + CO2 <=> (2S)-2-Isopropyl-3-oxosuccinate (R01652). Non-enzymatic.

Reaction sequence 5 (genes listed for only part of it)
1) Pyruvate => (R)-2-Methylmalate. Reaction R07399. No gene is listed for this step.
2) (R)-2-Methylmalate => 2-Methylmaleate. (R)-2-Methylmalate <=> 2-Methylmaleate + H2O (R03896, EC 4.2.1.35). Catalysed by 3-isopropylmalate/(R)-2-methylmalate dehydratase large subunit: AOZ07_07440; 3-isopropylmalate/(R)-2-methylmalate dehydratase small subunit: AOZ07_07445.
3) 2-Methylmaleate => D-erythro-3-Methylmalate. 2-Methylmaleate + H2O <=> D-erythro-3-Methylmalate (R03898, EC 4.2.1.35). Catalysed by 3-isopropylmalate/(R)-2-methylmalate dehydratase large subunit: AOZ07_07440; 3-isopropylmalate/(R)-2-methylmalate dehydratase small subunit: AOZ07_07445.
4) D-erythro-3-Methylmalate => 2-Oxobutanoate. 2-Oxobutanoate + CO2 + NADH + H+ <=> D-erythro-3-Methylmalate + NAD+ (R00994, EC 1.1.1.85). Catalysed by 3-isopropylmalate dehydrogenase: AOZ07_07385, AOZ07_15320.

Further reactions
  L-Aspartate => 4-Phospho-L-aspartate. ATP + L-Aspartate <=> ADP + 4-Phospho-L-aspartate (R00480, EC 2.7.2.4). Catalysed by aspartate kinase: AOZ07_01955.
  4-Phospho-L-aspartate => L-Aspartate 4-semialdehyde. L-Aspartate 4-semialdehyde + Orthophosphate + NADP+ <=> 4-Phospho-L-aspartate + NADPH + H+ (R02291, EC 1.2.1.11). Catalysed by aspartate-semialdehyde dehydrogenase: AOZ07_12290.
  2-Oxoglutarate <=> L-Glutamate. L-Alanine + 2-Oxoglutarate <=> Pyruvate + L-Glutamate (R00258, EC 2.6.1.2). Catalysed by alanine-synthesizing transaminase: AOZ07_11600.
  Links 2-Oxoglutarate + L-Phenylalanine and L-Glutamate + Phenylpyruvate. L-Phenylalanine + 2-Oxoglutarate <=> Phenylpyruvate + L-Glutamate (R00694, EC 2.6.1.1). Catalysed by aspartate aminotransferase: AOZ07_12200.
  Links 2-Oxoglutarate + L-Tyrosine and L-Glutamate + 3-(4-Hydroxyphenyl)pyruvate. L-Tyrosine + 2-Oxoglutarate <=> 3-(4-Hydroxyphenyl)pyruvate + L-Glutamate (R00734, EC 2.6.1.1). Catalysed by aspartate aminotransferase: AOZ07_12200.
  2-Oxoglutarate => Succinyl-CoA. 2-Oxoglutarate + CoA + NAD+ <=> Succinyl-CoA + CO2 + NADH + H+ (R08549, EC 1.2.1.105). Catalysed by dihydrolipoyl dehydrogenase: AOZ07_10515; multifunctional 2-oxoglutarate metabolism enzyme: kgd (AOZ07_06460).
  2-Oxoadipate => Glutaryl-CoA. 2-Oxoadipate + CoA + NAD+ <=> Glutaryl-CoA + CO2 + NADH + H+ (R01933, EC 1.2.1.-). Catalysed by dihydrolipoyl dehydrogenase: AOZ07_10515.
  2-Oxoadipate <=> L-2-Aminoadipate. L-2-Aminoadipate + 2-Oxoglutarate <=> 2-Oxoadipate + L-Glutamate (R01939, EC 2.6.1.39). Catalysed by 2-aminoadipate transaminase: AOZ07_14605.
  Pyruvate => Acetyl-CoA. Pyruvate + CoA + NAD+ <=> Acetyl-CoA + CO2 + NADH + H+ (R00209, EC 1.2.1.104). Catalysed by pyruvate dehydrogenase E1 component: AOZ07_07940; dihydrolipoyl dehydrogenase: AOZ07_10515; pyruvate dehydrogenase E2 component (dihydrolipoyllysine-residue acetyltransferase): AOZ07_10520.
  3-Methyl-2-oxobutanoic acid => 2-Methylpropanoyl-CoA. 3-Methyl-2-oxobutanoic acid + CoA + NAD+ <=> 2-Methylpropanoyl-CoA + CO2 + NADH + H+ (R01210, EC 1.2.1.25). Catalysed by 2-oxoisovalerate dehydrogenase E1 component subunit alpha: AOZ07_05200, AOZ07_12590, AOZ07_14895; 2-oxoisovalerate dehydrogenase E1 component subunit beta: AOZ07_05205, AOZ07_12585, AOZ07_14890; dihydrolipoyl dehydrogenase: AOZ07_10515; 2-oxoisovalerate dehydrogenase E2 component (dihydrolipoyl transacylase): AOZ07_05210, AOZ07_12580, AOZ07_14885.
  2-Oxobutanoate <=> (S)-2-Aminobutanoate. (S)-2-Aminobutanoate + 2-Oxoglutarate <=> 2-Oxobutanoate + L-Glutamate (R10991, EC 2.6.1.42). Catalysed by branched-chain amino acid aminotransferase: AOZ07_07390.
  (S)-3-Methyl-2-oxopentanoic acid => (S)-2-Methylbutanoyl-CoA. (S)-3-Methyl-2-oxopentanoic acid + CoA + NAD+ <=> (S)-2-Methylbutanoyl-CoA + CO2 + NADH + H+ (R03171, EC 1.2.1.25). Catalysed by 2-oxoisovalerate dehydrogenase E1 component subunit alpha: AOZ07_05200, AOZ07_12590, AOZ07_14895; 2-oxoisovalerate dehydrogenase E1 component subunit beta: AOZ07_05205, AOZ07_12585, AOZ07_14890; dihydrolipoyl dehydrogenase: AOZ07_10515; 2-oxoisovalerate dehydrogenase E2 component (dihydrolipoyl transacylase): AOZ07_05210, AOZ07_12580, AOZ07_14885.
  Oxaloacetate <=> L-Aspartate. L-Aspartate + 2-Oxoglutarate <=> Oxaloacetate + L-Glutamate (R00355, EC 2.6.1.1). Catalysed by aspartate aminotransferase: AOZ07_12200.
  alpha-Isopropylmalate => (2R,3S)-3-Isopropylmalate. (2R,3S)-3-Isopropylmalate <=> alpha-Isopropylmalate (R10170, EC 4.2.1.33). Catalysed by 3-isopropylmalate/(R)-2-methylmalate dehydratase large subunit: AOZ07_07440; 3-isopropylmalate/(R)-2-methylmalate dehydratase small subunit: AOZ07_07445.
  (2R,3S)-3-Isopropylmalate => 4-Methyl-2-oxopentanoate. (2R,3S)-3-Isopropylmalate + NAD+ <=> 4-Methyl-2-oxopentanoate + CO2 + NADH + H+ (R10052, EC 1.1.1.85). Catalysed by 3-isopropylmalate dehydrogenase: AOZ07_07385, AOZ07_15320.
  4-Methyl-2-oxopentanoate <=> L-Leucine. L-Leucine + 2-Oxoglutarate <=> 4-Methyl-2-oxopentanoate + L-Glutamate (R01090, EC 2.6.1.42). Catalysed by branched-chain amino acid aminotransferase: AOZ07_07390.
  4-Methyl-2-oxopentanoate => 3-Methylbutanoyl-CoA. 4-Methyl-2-oxopentanoate + CoA + NAD+ <=> 3-Methylbutanoyl-CoA + CO2 + NADH + H+ (R01651, EC 1.2.1.25). Catalysed by 2-oxoisovalerate dehydrogenase E1 component subunit alpha: AOZ07_05200, AOZ07_12590, AOZ07_14895; 2-oxoisovalerate dehydrogenase E1 component subunit beta: AOZ07_05205, AOZ07_12585, AOZ07_14890; dihydrolipoyl dehydrogenase: AOZ07_10515; 2-oxoisovalerate dehydrogenase E2 component (dihydrolipoyl transacylase): AOZ07_05210, AOZ07_12580, AOZ07_14885.
  L-Alanine <=> Pyruvate. L-Alanine + Glyoxylate <=> Pyruvate + Glycine (R00369, EC 2.6.1.44, 2.6.1.-). Catalysed by alanine-glyoxylate transaminase / serine-glyoxylate transaminase / serine-pyruvate transaminase: AOZ07_05455; 2-aminoadipate transaminase: AOZ07_14605.
  2-(2'-Methylthio)ethylmalic acid <=> 3-(2'-Methylthio)ethylmalic acid (R08620, EC 4.2.1.170). Catalysed by 3-isopropylmalate/(R)-2-methylmalate dehydratase large subunit: AOZ07_07440.
  Links 2-Oxo-5-methylthiopentanoic acid and Homomethionine. 2-Oxo-5-methylthiopentanoic acid + L-Amino acid <=> Homomethionine + 2-Oxo acid (R08622, EC 2.6.1.-). Catalysed by branched-chain amino acid aminotransferase: AOZ07_07390.
  2-(3'-Methylthio)propylmalic acid <=> 3-(3'-Methylthio)propylmalic acid (R08624, EC 4.2.1.170). Catalysed by 3-isopropylmalate/(R)-2-methylmalate dehydratase large subunit: AOZ07_07440.
  Links 2-Oxo-6-methylthiohexanoic acid and Dihomomethionine. 2-Oxo-6-methylthiohexanoic acid + L-Amino acid <=> Dihomomethionine + 2-Oxo acid (R08626, EC 2.6.1.-). Catalysed by branched-chain amino acid aminotransferase: AOZ07_07390.
  2-(4'-Methylthio)butylmalic acid <=> 3-(4'-Methylthio)butylmalic acid (R08628, EC 4.2.1.170). Catalysed by 3-isopropylmalate/(R)-2-methylmalate dehydratase large subunit: AOZ07_07440.
  2-(5'-Methylthio)pentylmalic acid <=> 3-(5'-Methylthio)pentylmalic acid (R08634, EC 4.2.1.170). Catalysed by 3-isopropylmalate/(R)-2-methylmalate dehydratase large subunit: AOZ07_07440.
  2-(6'-Methylthio)hexylmalic acid <=> 3-(6'-Methylthio)hexylmalic acid (R08641, EC 4.2.1.170). Catalysed by 3-isopropylmalate/(R)-2-methylmalate dehydratase large subunit: AOZ07_07440.
  2-(7'-Methylthio)heptylmalic acid <=> 3-(7'-Methylthio)heptylmalic acid (R08645, EC 4.2.1.170). Catalysed by 3-isopropylmalate/(R)-2-methylmalate dehydratase large subunit: AOZ07_07440.

Name of this pathway: 2-Oxocarboxylic acid metabolism - Glutamicibacter halophytocola
KEGG pathway gar01210
Class: Pathway map

2-Oxocarboxylic acids, also called 2-oxo acids and alpha-keto acids, are the most elementary set of metabolites that includes pyruvate (2-oxopropanoate), 2-oxobutanoate, oxaloacetate (2-oxosuccinate) and 2-oxoglutarate. This diagram illustrates the architecture of chain extension and modification reaction modules for 2-oxocarboxylic acids. The chain extension module RM001 is a tricarboxylic pathway where acetyl-CoA derived carbon is used to extend the chain length by one. The chain modification modules RM002 (including RM032) and RM033, together with a reductive amination step (RC00006 or RC00036), generate basic and branched-chain amino acids, respectively. The modification module RM030 is used in the biosynthesis of glucosinolates, a class of plant secondary metabolites, for conversion to oxime followed by addition of thio-glucose moiety. Furthermore, the chain extension from 2-oxoadipate to 2-oxosuberate is followed by coenzyme B biosynthesis in methonogenic archaea.

Modules complete in this genome
  Valine/isoleucine biosynthesis, pyruvate => valine / 2-oxobutanoate => isoleucine (M00019)
  Ornithine biosynthesis, glutamate => ornithine (M00028)
  Citrate cycle, first carbon oxidation, oxaloacetate => 2-oxoglutarate (M00010)
  Citrate cycle, second carbon oxidation, 2-oxoglutarate => oxaloacetate (M00011)
  Leucine biosynthesis, 2-oxoisovalerate => 2-oxoisocaproate (M00432)
  Pyruvate oxidation, pyruvate => acetyl-CoA (M00307)
